One subsystem of AGORA2 Enterococcus faecium UAA719, a genome-scale metabolic model of Enterococcus faecium UAA719, version 2.01: 90 reactions and 5 genes.

1. 2-methylpropionyl-ACPmalonyl-[acyl-carrier-protein] C-acyltransferase (decarboxylating), EC 2.3.1.41
   2-methylpropionyl-ACP,isobutyryl-ACP + proton + Malonyl-[acyl-carrier protein] => 4-methyl-3-oxo-pentanoyl-ACP + acyl carrier protein + Carbon dioxide  (cytosol)
   Genes: SK7_RS14470 and SK7_RS14450

2. 4-methyl-3-oxo-pentanoyl-ACPNADP+ oxidoreductase, EC 1.1.1.100
   4-methyl-3-oxo-pentanoyl-ACP + proton + Nicotinamide adenine dinucleotide phosphate - reduced <=> 4-methyl-3-hydroxy-pentanoyl-ACP + Nicotinamide adenine dinucleotide phosphate  (cytosol)
   Genes: SK7_RS14455 or SK7_RS04255

3. 3-methylbutanoyl-ACPmalonyl-[acyl-carrier-protein] C-acyltransferase (decarboxylating), EC 2.3.1.41
   3-methylbutanoyl-ACP,isovaleryl-ACP + proton + Malonyl-[acyl-carrier protein] => 5-methyl-3-oxo-hexanoyl-ACP + acyl carrier protein + Carbon dioxide  (cytosol)
   Genes: SK7_RS14450 and SK7_RS14470

4. 5-methyl-3-oxo-hexanoyl-ACPNADP+ oxidoreductase, EC 1.1.1.100
   5-methyl-3-oxo-hexanoyl-ACP + proton + Nicotinamide adenine dinucleotide phosphate - reduced <=> 5-methyl-3-hydroxy-hexanoyl-ACP + Nicotinamide adenine dinucleotide phosphate  (cytosol)
   Genes: SK7_RS04255 or SK7_RS14455

5. 5-methyl-3-hydroxy-hexanoyl-ACP hydro-lyase, EC 4.2.1.59
   5-methyl-3-hydroxy-hexanoyl-ACP => 5-methyl-trans-hex-2-enoyl-ACP + Water  (cytosol)

6. 5-methyl-trans-hex-2-enoyl-ACPNAD+ oxidoreductase (A-specific), EC 1.3.1.9
   5-methyl-trans-hex-2-enoyl-ACP + proton + Nicotinamide adenine dinucleotide - reduced => 5-methyl-hexanoyl-ACP + Nicotinamide adenine dinucleotide  (cytosol)
   Genes: SK7_RS06425

7. 5-methyl-hexanoyl-ACPmalonyl-[acyl-carrier-protein] C-acyltransferase (decarboxylating), EC 2.3.1.41
   5-methyl-hexanoyl-ACP + proton + Malonyl-[acyl-carrier protein] => 7-methyl-3-oxo-octanoyl-ACP + acyl carrier protein + Carbon dioxide  (cytosol)
   Genes: SK7_RS14450 and SK7_RS14470

8. 7-methyl-3-oxo-octanoyl-ACPNADP+ oxidoreductase, EC 1.1.1.100
   7-methyl-3-oxo-octanoyl-ACP + proton + Nicotinamide adenine dinucleotide phosphate - reduced <=> 7-methyl-3-hydroxy-octanoyl-ACP + Nicotinamide adenine dinucleotide phosphate  (cytosol)
   Genes: SK7_RS04255 or SK7_RS14455

9. 7-methyl-3-hydroxy-octanoyl-ACP hydro-lyase, EC 4.2.1.59
   7-methyl-3-hydroxy-octanoyl-ACP => 7-methyl-trans-oct-2-enoyl-ACP + Water  (cytosol)

10. 7-methyl-trans-oct-2-enoyl-ACPNAD+ oxidoreductase (A-specific), EC 1.3.1.9
   7-methyl-trans-oct-2-enoyl-ACP + proton + Nicotinamide adenine dinucleotide - reduced => 7-methyl-octanoyl-ACP + Nicotinamide adenine dinucleotide  (cytosol)
   Genes: SK7_RS06425

11. 7-methyl-octanoyl-ACPmalonyl-[acyl-carrier-protein] C-acyltransferase (decarboxylating), EC 2.3.1.41
   7-methyl-octanoyl-ACP + proton + Malonyl-[acyl-carrier protein] => 9-methyl-3-oxo-decanoyl-ACP + acyl carrier protein + Carbon dioxide  (cytosol)
   Genes: SK7_RS14450 and SK7_RS14470

12. 9-methyl-3-oxo-decanoyl-ACPNADP+ oxidoreductase, EC 1.1.1.100
   9-methyl-3-oxo-decanoyl-ACP + proton + Nicotinamide adenine dinucleotide phosphate - reduced <=> 9-methyl-3-hydroxy-decanoyl-ACP + Nicotinamide adenine dinucleotide phosphate  (cytosol)
   Genes: SK7_RS04255 or SK7_RS14455

13. 9-methyl-3-hydroxy-decanoyl-ACP hydro-lyase, EC 4.2.1.59
   9-methyl-3-hydroxy-decanoyl-ACP => 9-methyl-trans-dec-2-enoyl-ACP + Water  (cytosol)

14. 9-methyl-trans-dec-2-enoyl-ACPNAD+ oxidoreductase (A-specific), EC 1.3.1.9
   9-methyl-trans-dec-2-enoyl-ACP + proton + Nicotinamide adenine dinucleotide - reduced => 9-methyl-decanoyl-ACP + Nicotinamide adenine dinucleotide  (cytosol)
   Genes: SK7_RS06425

15. 9-methyl-decanoyl-ACPmalonyl-[acyl-carrier-protein] C-acyltransferase (decarboxylating), EC 2.3.1.41
   9-methyl-decanoyl-ACP + proton + Malonyl-[acyl-carrier protein] => 11-methyl-3-oxo-dodecanoyl-ACP + acyl carrier protein + Carbon dioxide  (cytosol)
   Genes: SK7_RS14450 and SK7_RS14470

16. 11-methyl-3-oxo-dodecanoyl-ACPNADP+ oxidoreductase, EC 1.1.1.100
   11-methyl-3-oxo-dodecanoyl-ACP + proton + Nicotinamide adenine dinucleotide phosphate - reduced <=> 11-methyl-3-hydroxy-dodecanoyl-ACP + Nicotinamide adenine dinucleotide phosphate  (cytosol)
   Genes: SK7_RS14455 or SK7_RS04255

17. 11-methyl-3-hydroxy-dodecanoyl-ACP hydro-lyase, EC 4.2.1.59
   11-methyl-3-hydroxy-dodecanoyl-ACP => 11-methyl-trans-dodec-2-enoyl-ACP + Water  (cytosol)

18. 11-methyl-trans-dodec-2-enoyl-ACPNAD+ oxidoreductase (A-specific), EC 1.3.1.9
   11-methyl-trans-dodec-2-enoyl-ACP + proton + Nicotinamide adenine dinucleotide - reduced => 11-methyl-dodecanoyl-ACP + Nicotinamide adenine dinucleotide  (cytosol)
   Genes: SK7_RS06425

19. 11-methyl-dodecanoyl-ACPmalonyl-[acyl-carrier-protein] C-acyltransferase (decarboxylating), EC 2.3.1.41
   11-methyl-dodecanoyl-ACP + proton + Malonyl-[acyl-carrier protein] => 13-methyl-3-oxo-tetra-decanoyl-ACP + acyl carrier protein + Carbon dioxide  (cytosol)
   Genes: SK7_RS14470 and SK7_RS14450

20. 13-methyl-3-oxo-tetra-decanoyl-ACPNADP+ oxidoreductase, EC 1.1.1.100
   13-methyl-3-oxo-tetra-decanoyl-ACP + proton + Nicotinamide adenine dinucleotide phosphate - reduced <=> 13-methyl-3-hydroxy-tetra-decanoyl-ACP + Nicotinamide adenine dinucleotide phosphate  (cytosol)
   Genes: SK7_RS14455 or SK7_RS04255

21. 13-methyl-3-hydroxy-tetra-decanoyl-ACP hydro-lyase, EC 4.2.1.59
   13-methyl-3-hydroxy-tetra-decanoyl-ACP => 13-methyl-trans-tetra-dec-2-enoyl-ACP + Water  (cytosol)

22. 13-methyl-trans-tetra-dec-2-enoyl-ACPNAD+ oxidoreductase (A-specific), EC 1.3.1.9
   13-methyl-trans-tetra-dec-2-enoyl-ACP + proton + Nicotinamide adenine dinucleotide - reduced => 13-methyl-tetra-decanoyl-ACP + Nicotinamide adenine dinucleotide  (cytosol)
   Genes: SK7_RS06425

23. 13-methyl-tetra-decanoyl-ACPmalonyl-[acyl-carrier-protein] C-acyltransferase (decarboxylating), EC 2.3.1.41
   13-methyl-tetra-decanoyl-ACP + proton + Malonyl-[acyl-carrier protein] => 15-methyl-3-oxo-hexa-decanoyl-ACP + acyl carrier protein + Carbon dioxide  (cytosol)
   Genes: SK7_RS14450 and SK7_RS14470

24. 15-methyl-3-oxo-hexa-decanoyl-ACPNADP+ oxidoreductase, EC 1.1.1.100
   15-methyl-3-oxo-hexa-decanoyl-ACP + proton + Nicotinamide adenine dinucleotide phosphate - reduced <=> 15-methyl-3-hydroxy-hexa-decanoyl-ACP + Nicotinamide adenine dinucleotide phosphate  (cytosol)
   Genes: SK7_RS04255 or SK7_RS14455

25. 15-methyl-3-hydroxy-hexa-decanoyl-ACP hydro-lyase, EC 4.2.1.59
   15-methyl-3-hydroxy-hexa-decanoyl-ACP => 15-methyl-trans-hexa-dec-2-enoyl-ACP + Water  (cytosol)

26. 15-methyl-trans-hexa-dec-2-enoyl-ACPNAD+ oxidoreductase (A-specific), EC 1.3.1.9
   15-methyl-trans-hexa-dec-2-enoyl-ACP + proton + Nicotinamide adenine dinucleotide - reduced => 15-methyl-hexa-decanoyl-ACP + Nicotinamide adenine dinucleotide  (cytosol)
   Genes: SK7_RS06425

27. 4-methyl-3-oxo-hexanoyl-ACPmalonyl-[acyl-carrier-protein] C-acyltransferase (decarboxylating), EC 2.3.1.41
   2-methylbutanoyl-ACP,2-methylbutyryl-ACP + proton + Malonyl-[acyl-carrier protein] => 4-methyl-3-oxo-hexanoyl-ACP + acyl carrier protein + Carbon dioxide  (cytosol)
   Genes: SK7_RS14450 and SK7_RS14470

28. 4-methyl-3-oxo-hexanoyl-ACPNADP+ oxidoreductase, EC 1.1.1.100
   4-methyl-3-oxo-hexanoyl-ACP + proton + Nicotinamide adenine dinucleotide phosphate - reduced <=> 4-methyl-3-hydroxy-hexanoyl-ACP + Nicotinamide adenine dinucleotide phosphate  (cytosol)
   Genes: SK7_RS04255 or SK7_RS14455

29. 4-methyl-3-hydroxy-hexanoyl-ACP hydro-lyase, EC 4.2.1.59
   4-methyl-3-hydroxy-hexanoyl-ACP => 4-methyl-trans-hex-2-enoyl-ACP + Water  (cytosol)

30. 4-methyl-trans-hex-2-enoyl-ACPNAD+ oxidoreductase (A-specific), EC 1.3.1.9
   4-methyl-trans-hex-2-enoyl-ACP + proton + Nicotinamide adenine dinucleotide - reduced => 4-methyl-hexanoyl-ACP + Nicotinamide adenine dinucleotide  (cytosol)
   Genes: SK7_RS06425

31. 4-methyl-hexanoyl-ACPmalonyl-[acyl-carrier-protein] C-acyltransferase (decarboxylating), EC 2.3.1.41
   4-methyl-hexanoyl-ACP + proton + Malonyl-[acyl-carrier protein] => 6-methyl-3-oxo-octanoyl-ACP + acyl carrier protein + Carbon dioxide  (cytosol)
   Genes: SK7_RS14470 and SK7_RS14450

32. 6-methyl-3-oxo-octanoyl-ACPNADP+ oxidoreductase, EC 1.1.1.100
   6-methyl-3-oxo-octanoyl-ACP + proton + Nicotinamide adenine dinucleotide phosphate - reduced <=> 6-methyl-3-hydroxy-octanoyl-ACP + Nicotinamide adenine dinucleotide phosphate  (cytosol)
   Genes: SK7_RS14455 or SK7_RS04255

33. 6-methyl-3-hydroxy-octanoyl-ACP hydro-lyase, EC 4.2.1.59
   6-methyl-3-hydroxy-octanoyl-ACP => 6-methyl-trans-oct-2-enoyl-ACP + Water  (cytosol)

34. 6-methyl-trans-oct-2-enoyl-ACPNAD+ oxidoreductase (A-specific), EC 1.3.1.9
   6-methyl-trans-oct-2-enoyl-ACP + proton + Nicotinamide adenine dinucleotide - reduced => 6-methyl-octanoyl-ACP + Nicotinamide adenine dinucleotide  (cytosol)
   Genes: SK7_RS06425

35. 6-methyl-octanoyl-ACPmalonyl-[acyl-carrier-protein] C-acyltransferase (decarboxylating), EC 2.3.1.41
   6-methyl-octanoyl-ACP + proton + Malonyl-[acyl-carrier protein] => 8-methyl-3-oxo-decanoyl-ACP + acyl carrier protein + Carbon dioxide  (cytosol)
   Genes: SK7_RS14470 and SK7_RS14450

36. 8-methyl-3-oxo-decanoyl-ACPNADP+ oxidoreductase, EC 1.1.1.100
   8-methyl-3-oxo-decanoyl-ACP + proton + Nicotinamide adenine dinucleotide phosphate - reduced <=> 8-methyl-3-hydroxy-decanoyl-ACP + Nicotinamide adenine dinucleotide phosphate  (cytosol)
   Genes: SK7_RS14455 or SK7_RS04255

37. 8-methyl-3-hydroxy-decanoyl-ACP hydro-lyase, EC 4.2.1.59
   8-methyl-3-hydroxy-decanoyl-ACP => 8-methyl-trans-dec-2-enoyl-ACP + Water  (cytosol)

38. 8-methyl-trans-dec-2-enoyl-ACPNAD+ oxidoreductase (A-specific), EC 1.3.1.9
   8-methyl-trans-dec-2-enoyl-ACP + proton + Nicotinamide adenine dinucleotide - reduced => 8-methyl-decanoyl-ACP + Nicotinamide adenine dinucleotide  (cytosol)
   Genes: SK7_RS06425

39. 8-methyl-decanoyl-ACPmalonyl-[acyl-carrier-protein] C-acyltransferase (decarboxylating), EC 2.3.1.41
   8-methyl-decanoyl-ACP + proton + Malonyl-[acyl-carrier protein] => 10-methyl-3-oxo-dodecanoyl-ACP + acyl carrier protein + Carbon dioxide  (cytosol)
   Genes: SK7_RS14450 and SK7_RS14470

40. 10-methyl-3-oxo-dodecanoyl-ACPNADP+ oxidoreductase, EC 1.1.1.100
   10-methyl-3-oxo-dodecanoyl-ACP + proton + Nicotinamide adenine dinucleotide phosphate - reduced <=> 10-methyl-3-hydroxy-dodecanoyl-ACP + Nicotinamide adenine dinucleotide phosphate  (cytosol)
   Genes: SK7_RS14455 or SK7_RS04255

41. 10-methyl-3-hydroxy-dodecanoyl-ACP hydro-lyase, EC 4.2.1.59
   10-methyl-3-hydroxy-dodecanoyl-ACP => 10-methyl-trans-dodec-2-enoyl-ACP + Water  (cytosol)

42. 10-methyl-trans-dodec-2-enoyl-ACPNAD+ oxidoreductase (A-specific), EC 1.3.1.9
   10-methyl-trans-dodec-2-enoyl-ACP + proton + Nicotinamide adenine dinucleotide - reduced => 10-methyl-dodecanoyl-ACP + Nicotinamide adenine dinucleotide  (cytosol)
   Genes: SK7_RS06425

43. 10-methyl-dodecanoyl-ACPmalonyl-[acyl-carrier-protein] C-acyltransferase (decarboxylating), EC 2.3.1.41
   10-methyl-dodecanoyl-ACP + proton + Malonyl-[acyl-carrier protein] => 12-methyl-3-oxo-tetra-decanoyl-ACP + acyl carrier protein + Carbon dioxide  (cytosol)
   Genes: SK7_RS14470 and SK7_RS14450

44. 12-methyl-3-oxo-tetra-decanoyl-ACPNADP+ oxidoreductase, EC 1.1.1.100
   12-methyl-3-oxo-tetra-decanoyl-ACP + proton + Nicotinamide adenine dinucleotide phosphate - reduced <=> 12-methyl-3-hydroxy-tetra-decanoyl-ACP + Nicotinamide adenine dinucleotide phosphate  (cytosol)
   Genes: SK7_RS04255 or SK7_RS14455

45. 12-methyl-3-hydroxy-tetra-decanoyl-ACP hydro-lyase, EC 4.2.1.59
   12-methyl-3-hydroxy-tetra-decanoyl-ACP => 12-methyl-trans-tetra-dec-2-enoyl-ACP + Water  (cytosol)

46. 12-methyl-trans-tetra-dec-2-enoyl-ACPNAD+ oxidoreductase (A-specific), EC 1.3.1.9
   12-methyl-trans-tetra-dec-2-enoyl-ACP + proton + Nicotinamide adenine dinucleotide - reduced => 12-methyl-tetra-decanoyl-ACP + Nicotinamide adenine dinucleotide  (cytosol)
   Genes: SK7_RS06425

47. 12-methyl-tetra-decanoyl-ACPmalonyl-[acyl-carrier-protein] C-acyltransferase (decarboxylating), EC 2.3.1.41
   12-methyl-tetra-decanoyl-ACP + proton + Malonyl-[acyl-carrier protein] => 14-methyl-3-oxo-hexa-decanoyl-ACP + acyl carrier protein + Carbon dioxide  (cytosol)
   Genes: SK7_RS14470 and SK7_RS14450

48. 14-methyl-3-oxo-hexa-decanoyl-ACPNADP+ oxidoreductase, EC 1.1.1.100
   14-methyl-3-oxo-hexa-decanoyl-ACP + proton + Nicotinamide adenine dinucleotide phosphate - reduced <=> 14-methyl-3-hydroxy-hexa-decanoyl-ACP + Nicotinamide adenine dinucleotide phosphate  (cytosol)
   Genes: SK7_RS14455 or SK7_RS04255

49. 14-methyl-3-hydroxy-hexa-decanoyl-ACP hydro-lyase, EC 4.2.1.59
   14-methyl-3-hydroxy-hexa-decanoyl-ACP => 14-methyl-trans-hexa-dec-2-enoyl-ACP + Water  (cytosol)

50. 14-methyl-trans-hexa-dec-2-enoyl-ACPNAD+ oxidoreductase (A-specific), EC 1.3.1.9
   14-methyl-trans-hexa-dec-2-enoyl-ACP + proton + Nicotinamide adenine dinucleotide - reduced => 14-methyl-hexa-decanoyl-ACP + Nicotinamide adenine dinucleotide  (cytosol)
   Genes: SK7_RS06425

51. enoyl-[acyl-carrier-protein] reductase (NADH) (n-C10:0), EC 1.3.1.9
   proton + Nicotinamide adenine dinucleotide - reduced + trans-Dec-2-enoyl-[acyl-carrier protein] => Decanoyl-ACP (n-C10:0ACP) + Nicotinamide adenine dinucleotide  (cytosol)
   Genes: SK7_RS06425

52. 3-oxoacyl-[acyl-carrier-protein] synthase (n-C12:0), EC 2.3.1.41
   Decanoyl-ACP (n-C10:0ACP) + proton + Malonyl-[acyl-carrier protein] => 3-Oxododecanoyl-[acyl-carrier protein] + acyl carrier protein + Carbon dioxide  (cytosol)
   Genes: SK7_RS14450 and SK7_RS14470

53. 3-oxoacyl-[acyl-carrier-protein] reductase (n-C12:0), EC 1.1.1.100
   3-Oxododecanoyl-[acyl-carrier protein] + proton + Nicotinamide adenine dinucleotide phosphate - reduced <=> (R)-3-Hydroxydodecanoyl-[acyl-carrier protein] + Nicotinamide adenine dinucleotide phosphate  (cytosol)
   Genes: SK7_RS14455 or SK7_RS04255

54. 10-methyl-trans-undec-2-enoyl-ACPNAD+ oxidoreductase (A-specific), EC 1.3.1.9
   10-methyl-trans-undec-2-enoyl-ACP + proton + Nicotinamide adenine dinucleotide - reduced => 10-methyl-undecanoyl-ACP + Nicotinamide adenine dinucleotide  (cytosol)
   Genes: SK7_RS06425

55. 10-methyl-undecanoyl-ACPmalonyl-[acyl-carrier-protein] C-acyltransferase (decarboxylating), EC 2.3.1.41
   10-methyl-undecanoyl-ACP + proton + Malonyl-[acyl-carrier protein] => 12-methyl-3-oxo-tridecanoyl-ACP + acyl carrier protein + Carbon dioxide  (cytosol)
   Genes: SK7_RS14470 and SK7_RS14450

56. 12-methyl-3-oxo-tridecanoyl-ACPNADP+ oxidoreductase, EC 1.1.1.100
   12-methyl-3-oxo-tridecanoyl-ACP + proton + Nicotinamide adenine dinucleotide phosphate - reduced <=> 12-methyl-3-hydroxy-tridecanoyl-ACP + Nicotinamide adenine dinucleotide phosphate  (cytosol)
   Genes: SK7_RS14455 or SK7_RS04255

57. enoyl-[acyl-carrier-protein] reductase (NADH) (n-C12:0), EC 1.3.1.9
   proton + Nicotinamide adenine dinucleotide - reduced + trans-Dodec-2-enoyl-[acyl-carrier protein] => Dodecanoyl-ACP (n-C12:0ACP) + Nicotinamide adenine dinucleotide  (cytosol)
   Genes: SK7_RS06425

58. 3-oxoacyl-[acyl-carrier-protein] synthase (n-C14:0), EC 2.3.1.41
   Dodecanoyl-ACP (n-C12:0ACP) + proton + Malonyl-[acyl-carrier protein] => 3-Oxotetradecanoyl-[acyl-carrier protein] + acyl carrier protein + Carbon dioxide  (cytosol)
   Genes: SK7_RS14450 and SK7_RS14470

59. 3-oxoacyl-[acyl-carrier-protein] reductase (n-C14:0), EC 1.1.1.100
   3-Oxotetradecanoyl-[acyl-carrier protein] + proton + Nicotinamide adenine dinucleotide phosphate - reduced <=> (R)-3-Hydroxytetradecanoyl-[acyl-carrier protein] + Nicotinamide adenine dinucleotide phosphate  (cytosol)
   Genes: SK7_RS04255 or SK7_RS14455

60. 12-methyl-trans-tridec-2-enoyl-ACPNAD+ oxidoreductase (A-specific), EC 1.3.1.9
   12-methyl-trans-tridec-2-enoyl-ACP + proton + Nicotinamide adenine dinucleotide - reduced => 12-methyl-tridecanoyl-ACP + Nicotinamide adenine dinucleotide  (cytosol)
   Genes: SK7_RS06425

61. 12-methyl-tridecanoyl-ACPmalonyl-[acyl-carrier-protein] C-acyltransferase (decarboxylating), EC 2.3.1.41
   12-methyl-tridecanoyl-ACP + proton + Malonyl-[acyl-carrier protein] => 14-methyl-3-oxo-pentadecanoyl-ACP + acyl carrier protein + Carbon dioxide  (cytosol)
   Genes: SK7_RS14450 and SK7_RS14470

62. 14-methyl-3-oxo-pentadecanoyl-ACPNADP+ oxidoreductase, EC 1.1.1.100
   14-methyl-3-oxo-pentadecanoyl-ACP + proton + Nicotinamide adenine dinucleotide phosphate - reduced <=> 14-methyl-3-hydroxy-pentadecanoyl-ACP + Nicotinamide adenine dinucleotide phosphate  (cytosol)
   Genes: SK7_RS14455 or SK7_RS04255

63. enoyl-[acyl-carrier-protein] reductase (NADH) (n-C14:0), EC 1.3.1.9
   proton + Nicotinamide adenine dinucleotide - reduced + trans-Tetradec-2-enoyl-[acyl-carrier protein] => Myristoyl-ACP (n-C14:0ACP) + Nicotinamide adenine dinucleotide  (cytosol)
   Genes: SK7_RS06425

64. 3-oxoacyl-[acyl-carrier-protein] synthase (n-C16:0), EC 2.3.1.41
   proton + Malonyl-[acyl-carrier protein] + Myristoyl-ACP (n-C14:0ACP) => 3-Oxohexadecanoyl-[acyl-carrier protein] + acyl carrier protein + Carbon dioxide  (cytosol)
   Genes: SK7_RS14450 and SK7_RS14470

65. 3-oxoacyl-[acyl-carrier-protein] reductase (n-C16:0), EC 1.1.1.100
   3-Oxohexadecanoyl-[acyl-carrier protein] + proton + Nicotinamide adenine dinucleotide phosphate - reduced <=> R-3-hydroxypalmitoyl-[acyl-carrier protein] + Nicotinamide adenine dinucleotide phosphate  (cytosol)
   Genes: SK7_RS04255 or SK7_RS14455

66. 14-methyl-trans-pentadec-2-enoyl-ACPNAD+ oxidoreductase (A-specific), EC 1.3.1.9
   14-methyl-trans-pentadec-2-enoyl-ACP + proton + Nicotinamide adenine dinucleotide - reduced => 14-methyl-pentadecanoyl-ACP + Nicotinamide adenine dinucleotide  (cytosol)
   Genes: SK7_RS06425

67. enoyl-[acyl-carrier-protein] reductase (NADH) (n-C16:0), EC 1.3.1.9
   proton + Nicotinamide adenine dinucleotide - reduced + trans-Hexadec-2-enoyl-[acyl-carrier protein] => Nicotinamide adenine dinucleotide + Palmitoyl-ACP (n-C16:0ACP)  (cytosol)
   Genes: SK7_RS06425

68. 3-oxoacyl-[acyl-carrier-protein] synthase (n-C18:0), EC 2.3.1.41
   proton + Malonyl-[acyl-carrier protein] + Palmitoyl-ACP (n-C16:0ACP) => 3-Oxooctadecanoyl-[acyl-carrier protein] + acyl carrier protein + Carbon dioxide  (cytosol)
   Genes: SK7_RS14470 and SK7_RS14450

69. 3-oxoacyl-[acyl-carrier-protein] reductase (n-C18:0), EC 1.1.1.100
   3-Oxooctadecanoyl-[acyl-carrier protein] + proton + Nicotinamide adenine dinucleotide phosphate - reduced <=> (R)-3-Hydroxyoctadecanoyl-[acyl-carrier protein] + Nicotinamide adenine dinucleotide phosphate  (cytosol)
   Genes: SK7_RS14455 or SK7_RS04255

70. enoyl-[acyl-carrier-protein] reductase (NADH) (n-C18:0), EC 1.3.1.9
   proton + Nicotinamide adenine dinucleotide - reduced + trans-octadec-2-enoyl-[acyl-carrier protein] => Nicotinamide adenine dinucleotide + Octadecanoyl-ACP (n-C18:0ACP)  (cytosol)
   Genes: SK7_RS06425

71. enoyl-[acyl-carrier-protein] reductase (NADH) (n-C4:0), EC 1.3.1.9
   But-2-enoyl-[acyl-carrier protein] + proton + Nicotinamide adenine dinucleotide - reduced => Butyryl-ACP (n-C4:0ACP) + Nicotinamide adenine dinucleotide  (cytosol)
   Genes: SK7_RS06425

72. 3-oxoacyl-[acyl-carrier-protein] synthase (n-C6:0), EC 2.3.1.41
   Butyryl-ACP (n-C4:0ACP) + proton + Malonyl-[acyl-carrier protein] => 3-Oxohexanoyl-[acyl-carrier protein] + acyl carrier protein + Carbon dioxide  (cytosol)
   Genes: SK7_RS14470 and SK7_RS14450

73. 3-oxoacyl-[acyl-carrier-protein] reductase (n-C6:0), EC 1.1.1.100
   3-Oxohexanoyl-[acyl-carrier protein] + proton + Nicotinamide adenine dinucleotide phosphate - reduced <=> (R)-3-Hydroxyhexanoyl-[acyl-carrier protein] + Nicotinamide adenine dinucleotide phosphate  (cytosol)
   Genes: SK7_RS04255 or SK7_RS14455

74. 4-methyl-trans-pent-2-enoyl-ACPNAD+ oxidoreductase (A-specific), EC 1.3.1.9
   4-methyl-trans-pent-2-enoyl-ACP + proton + Nicotinamide adenine dinucleotide - reduced => 4-methyl-pentanoyl-ACP + Nicotinamide adenine dinucleotide  (cytosol)
   Genes: SK7_RS06425

75. 4-methyl-pentanoyl-ACPmalonyl-[acyl-carrier-protein] C-acyltransferase (decarboxylating), EC 2.3.1.41
   4-methyl-pentanoyl-ACP + proton + Malonyl-[acyl-carrier protein] => 6-methyl-3-oxo-heptanoyl-ACP + acyl carrier protein + Carbon dioxide  (cytosol)
   Genes: SK7_RS14470 and SK7_RS14450

76. 6-methyl-3-oxo-heptanoyl-ACPNADP+ oxidoreductase, EC 1.1.1.100
   6-methyl-3-oxo-heptanoyl-ACP + proton + Nicotinamide adenine dinucleotide phosphate - reduced <=> 6-methyl-3-hydroxy-heptanoyl-ACP + Nicotinamide adenine dinucleotide phosphate  (cytosol)
   Genes: SK7_RS04255 or SK7_RS14455

77. enoyl-[acyl-carrier-protein] reductase (NADH) (n-C6:0), EC 1.3.1.9
   proton + Nicotinamide adenine dinucleotide - reduced + trans-Hex-2-enoyl-[acyl-carrier protein] => Hexanoyl-ACP (n-C6:0ACP) + Nicotinamide adenine dinucleotide  (cytosol)
   Genes: SK7_RS06425

78. 3-oxoacyl-[acyl-carrier-protein] synthase (n-C8:0), EC 2.3.1.41
   proton + Hexanoyl-ACP (n-C6:0ACP) + Malonyl-[acyl-carrier protein] => 3-Oxooctanoyl-[acyl-carrier protein] + acyl carrier protein + Carbon dioxide  (cytosol)
   Genes: SK7_RS14450 and SK7_RS14470

79. 3-oxoacyl-[acyl-carrier-protein] reductase (n-C8:0), EC 1.1.1.100
   3-Oxooctanoyl-[acyl-carrier protein] + proton + Nicotinamide adenine dinucleotide phosphate - reduced <=> (R)-3-Hydroxyoctanoyl-[acyl-carrier protein] + Nicotinamide adenine dinucleotide phosphate  (cytosol)
   Genes: SK7_RS14455 or SK7_RS04255

80. 6-methyl-trans-hept-2-enoyl-ACPNAD+ oxidoreductase (A-specific), EC 1.3.1.9
   6-methyl-trans-hept-2-enoyl-ACP + proton + Nicotinamide adenine dinucleotide - reduced => 6-methyl-heptanoyl-ACP + Nicotinamide adenine dinucleotide  (cytosol)
   Genes: SK7_RS06425

81. 6-methyl-heptanoyl-ACPmalonyl-[acyl-carrier-protein] C-acyltransferase (decarboxylating), EC 2.3.1.41
   6-methyl-heptanoyl-ACP + proton + Malonyl-[acyl-carrier protein] => 8-methyl-3-oxo-nonanoyl-ACP + acyl carrier protein + Carbon dioxide  (cytosol)
   Genes: SK7_RS14450 and SK7_RS14470

82. 8-methyl-3-oxo-nonanoyl-ACPNADP+ oxidoreductase, EC 1.1.1.100
   8-methyl-3-oxo-nonanoyl-ACP + proton + Nicotinamide adenine dinucleotide phosphate - reduced <=> 8-methyl-3-hydroxy-nonanoyl-ACP + Nicotinamide adenine dinucleotide phosphate  (cytosol)
   Genes: SK7_RS14455 or SK7_RS04255

83. enoyl-[acyl-carrier-protein] reductase (NADH) (n-C8:0), EC 1.3.1.9
   proton + Nicotinamide adenine dinucleotide - reduced + trans-Oct-2-enoyl-[acyl-carrier protein] => Nicotinamide adenine dinucleotide + Octanoyl-ACP (n-C8:0ACP)  (cytosol)
   Genes: SK7_RS06425

84. 3-oxoacyl-[acyl-carrier-protein] synthase (n-C10:0), EC 2.3.1.41
   proton + Malonyl-[acyl-carrier protein] + Octanoyl-ACP (n-C8:0ACP) => 3-Oxodecanoyl-[acyl-carrier protein] + acyl carrier protein + Carbon dioxide  (cytosol)
   Genes: SK7_RS14470 and SK7_RS14450

85. 3-oxoacyl-[acyl-carrier-protein] reductase (n-C10:0), EC 1.1.1.100
   3-Oxodecanoyl-[acyl-carrier protein] + proton + Nicotinamide adenine dinucleotide phosphate - reduced <=> (R)-3-Hydroxydecanoyl-[acyl-carrier protein] + Nicotinamide adenine dinucleotide phosphate  (cytosol)
   Genes: SK7_RS14455 or SK7_RS04255

86. 8-methyl-trans-non-2-enoyl-ACPNAD+ oxidoreductase (A-specific), EC 1.3.1.9
   8-methyl-trans-non-2-enoyl-ACP + proton + Nicotinamide adenine dinucleotide - reduced => 8-methyl-nonanoyl-ACP + Nicotinamide adenine dinucleotide  (cytosol)
   Genes: SK7_RS06425

87. 8-methyl-nonanoyl-ACPmalonyl-[acyl-carrier-protein] C-acyltransferase (decarboxylating), EC 2.3.1.41
   8-methyl-nonanoyl-ACP + proton + Malonyl-[acyl-carrier protein] => 10-methyl-3-oxo-undecanoyl-ACP + acyl carrier protein + Carbon dioxide  (cytosol)
   Genes: SK7_RS14470 and SK7_RS14450

88. 10-methyl-3-oxo-undecanoyl-ACPNADP+ oxidoreductase, EC 1.1.1.100
   10-methyl-3-oxo-undecanoyl-ACP + proton + Nicotinamide adenine dinucleotide phosphate - reduced <=> 10-methyl-3-hydroxy-undecanoyl-ACP + Nicotinamide adenine dinucleotide phosphate  (cytosol)
   Genes: SK7_RS14455 or SK7_RS04255

89. beta-ketoacyl-ACP synthase, EC 2.3.1.41
   Acetyl-ACP + proton + Malonyl-[acyl-carrier protein] => acyl carrier protein + Acetoacetyl-ACP + Carbon dioxide  (cytosol)
   Genes: SK7_RS14450 and SK7_RS14470

90. 3-oxoacyl-[acyl-carrier-protein] reductase (n-C4:0), EC 1.1.1.100
   Acetoacetyl-ACP + proton + Nicotinamide adenine dinucleotide phosphate - reduced <=> (3R)-3-Hydroxyacyl-[acyl-carrier protein] + Nicotinamide adenine dinucleotide phosphate  (cytosol)
   Genes: SK7_RS04255 or SK7_RS14455

Subsystem: Fatty acid synthesis